One subsystem of 553190.4 (emmamglass/bacterialvaginosis_interactions), a genome-scale metabolic model of Gardnerella vaginalis 409-05: 5 reactions and 2 genes.
The model file names no subsystems; reactions are grouped by the subsystem or pathway that their identifiers have in BiGG, VMH, KEGG or MetaCyc, so a group may be only a fragment of its pathway.
Gene identifiers with a prefix, such as vir:X953_15095, appear to be sequence matches in KEGG and can belong to other species.

reaction | equation | compartment | EC | gene rule | PMID
Sulfatide sulfohydrolase | Sulfatide + H2O <=> Cerebroside + Sulfate + H+ | cytosol | 3.1.6.1, 3.1.6.8 | vir:X953_15095 | -
R06099 | LacCer + H2O <=> alpha-D-Galactose + Glucocerebroside | cytosol | 3.2.1.23 | bbf:BBB_0459 | -
Sphinganine:NADP+ 3-oxidoreductase | Sphinganine + NADP <=> 3-Dehydrosphinganine + NADPH + H+ | cytosol | 1.1.1.102 | - | -
3-oxosphinganine synthetase | L-Serine + H+ + Palmitoyl-CoA <=> CoA + CO2 + 3-Dehydrosphinganine | cytosol | 2.3.1.50 | - | -
Sphinganine Kinase | ATP + Sphinganine <=> ADP + H+ + Sphinganine 1-phosphate | cytosol | 2.7.1.91 | - | -

Genes: vir:X953_15095, bbf:BBB_0459

Subsystem: Sphingolipid metabolism